Pyrimidine metabolism in an organism or community that the file does not name
Subsystem of W289_S348.asm1 (Gibbons-Lab/2023_cdiff_venturelli), a genome-scale metabolic model of an organism or community that the file does not name. It holds 22 reactions and 11 genes.
The model file names no subsystems; reactions are grouped by the subsystem or pathway that their identifiers have in BiGG, VMH, KEGG or MetaCyc, so a group may be only a fragment of its pathway.

reaction | equation | compartment | EC | gene rule | PMID
DATUP: DATP:uridine 5'-phosphotransferase | DATP + Uridine => DADP + H+ + UMP | cytosol | 2.7.1.48 | W289_S348_k141_66_183 | -
DCMPDA: DCMP deaminase | DCMP + H2O + H+ => DUMP + Ammonium | cytosol | 3.5.4.12 | W289_S348_k141_11_238 or W289_S348_k141_33_63 | -
TMDS3: Thymidylate synthase (FAD dependent) | DUMP + H+ + 5,10-Methylenetetrahydrofolate + NADPH => DTMP + NADP+ + 5,6,7,8-Tetrahydrofolate | cytosol | 2.1.1.148 | W289_S348_k141_0_5 | -
DGTUP: DGTP:uridine 5'-phosphotransferase | DGTP + Uridine => DGDP + H+ + UMP | cytosol | 2.7.1.48 | W289_S348_k141_66_183 | -
DHPD: Dihydropyrimidinase | 5,6-dihydrouracil + H2O => N-Carbamoyl-beta-alanine + H+ | cytosol | 3.5.2.2 | W289_S348_k141_11_88 or W289_S348_k141_67_83 or W289_S348_k141_71_85 | -
BUPN: Beta-ureidopropionase | N-Carbamoyl-beta-alanine + H2O + 2 H+ => Beta-Alanine + CO2 + Ammonium | cytosol | 3.5.1.6 | W289_S348_k141_66_120 | -
DTTUP: DTTP:uridine 5'-phosphotransferase | DTTP + Uridine => DTDP + H+ + UMP | cytosol | 2.7.1.48 | W289_S348_k141_66_183 | -
PYNP1: Pyrimidine-nucleoside phosphorylase (cytosine) | Cytosine + Alpha-D-Ribose 1-phosphate <=> Cytidine + Phosphate | cytosol | 2.4.2.2 | W289_S348_k141_6_168 | -
DATCY: DATP:cytidine 5'-phosphotransferase | Cytidine + DATP => CMP + DADP + H+ | cytosol | 2.7.1.48 | W289_S348_k141_66_183 | -
DCTCP: DCTP:cytidine 5'-phosphotransferase | Cytidine + DCTP => CMP + DCDP + H+ | cytosol | 2.7.1.48 | W289_S348_k141_66_183 | -
DGTCY: DGTP:cytidine 5'-phosphotransferase | Cytidine + DGTP => CMP + DGDP + H+ | cytosol | 2.7.1.48 | W289_S348_k141_66_183 | -
DTTGY: DTTP:cytidine 5'-phosphotransferase | Cytidine + DTTP => CMP + DTDP + H+ | cytosol | 2.7.1.48 | W289_S348_k141_66_183 | -
DUTCP: DUTP:cytidine 5'-phosphotransferase | Cytidine + DUTP <=> CMP + DUDP + H+ | cytosol | 2.7.1.48 | W289_S348_k141_66_183 | -
ITCY: ITP:cytidine 5'-phosphotransferase | Cytidine + ITP => CMP + H+ + IDP | cytosol | 2.7.1.48 | W289_S348_k141_66_183 | -
PYK5: Pyruvate kinase(5) | H+ + IDP + Phosphoenolpyruvate => ITP + Pyruvate | cytosol | 2.7.1.40 | W289_S348_k141_18_185 | -
URIK3: Uridine kinase (ITP:Uridine) | ITP + Uridine => H+ + IDP + UMP | cytosol | 2.7.1.48 | W289_S348_k141_66_183 | -
UTCY: UTP:cytidine 5'-phosphotransferase | Cytidine + UTP => CMP + H+ + UDP | cytosol | 2.7.1.48 | W289_S348_k141_66_183 | -
RNTR3_2 | CTP + Reduced FMN => DCTP + FMN C17H19N4O9P + H2O | cytosol | - | W289_S348_k141_41_2 | -
DCTUP: DCTP:uridine 5'-phosphotransferase | DCTP + Uridine => DCDP + H+ + UMP | cytosol | 2.7.1.48 | W289_S348_k141_66_183 | -
RNTR4_2 | Reduced FMN + UTP => DUTP + FMN C17H19N4O9P + H2O | cytosol | - | W289_S348_k141_41_2 | -
DUTUP: DUTP:uridine 5'-phosphotransferase | DUTP + Uridine => DUDP + H+ + UMP | cytosol | 2.7.1.48 | W289_S348_k141_66_183 | -
UTUP: UTP:uridine 5'-phosphotransferase | Uridine + UTP => H+ + UDP + UMP | cytosol | 2.7.1.48 | W289_S348_k141_66_183 | -

Genes: W289_S348_k141_66_120, W289_S348_k141_66_183, W289_S348_k141_11_238, W289_S348_k141_33_63, W289_S348_k141_11_88, W289_S348_k141_67_83, W289_S348_k141_71_85, W289_S348_k141_18_185, W289_S348_k141_6_168, W289_S348_k141_41_2, W289_S348_k141_0_5